# Cardiolipin Biosynthesis CL(18:2(9Z,12Z)/18:2(9Z,12Z)/20:2(11Z,14Z)/22:5(7Z,10Z,13Z,16Z,19Z)) (SMP0295574)

Organism: Mus musculus
Category: Metabolite Pathway / Metabolic

## Description
Cardiolipin (CL) is an important component of the inner mitochondrial membrane where it constitutes about 20% of the total lipid composition. It is essential for the optimal function of numerous enzymes that are involved in mitochondrial energy metabolism (Wikipedia). Cardiolipin biosynthesis occurs mainly in the mitochondria, but there also exists an alternative synthesis route for CDP-diacylglycerol that takes place in the endoplasmic reticulum. This second route may supplement this pathway. All membrane-localized enzymes are coloured dark green in the image. First, dihydroxyacetone phosphate (or glycerone phosphate) from glycolysis is used by the cytosolic enzyme glycerol-3-phosphate dehydrogenase [NAD(+)] to synthesize sn-glycerol 3-phosphate. Second, the mitochondrial outer membrane enzyme glycerol-3-phosphate acyltransferase esterifies an acyl-group to the sn-1 position of sn-glycerol 3-phosphate to form 1-acyl-sn-glycerol 3-phosphate (lysophosphatidic acid or LPA). Third, the enzyme 1-acyl-sn-glycerol-3-phosphate acyltransferase converts LPA into phosphatidic acid (PA or 1,2-diacyl-sn-glycerol 3-phosphate) by esterifying an acyl-group to the sn-2 position of the glycerol backbone. PA is then transferred to the inner mitochondrial membrane to continue cardiolipin synthesis. Fourth, magnesium-dependent phosphatidate cytidylyltransferase catalyzes the conversion of PA into CDP-diacylglycerol. Fifth, CDP-diacylglycerol--glycerol-3-phosphate 3-phosphatidyltransferase synthesizes phosphatidylglycerophosphate (PGP). Sixth, phosphatidylglycerophosphatase and protein-tyrosine phosphatase dephosphorylates PGP to form phosphatidylglycerol (PG). Last, cardiolipin synthase catalyzes the synthesis of cardiolipin by transferring a phosphatidyl group from a second CDP-diacylglycerol to PG. It requires a divalent metal cation cofactor.

## Proteins
Glycerol-3-phosphate dehydrogenase [NAD(+)], cytoplasmic (Gpd1, P13707); Glycerol-3-phosphate dehydrogenase [NAD(+)], cytoplasmic (Gpd1, Q5DTS5); 1-Acyl-sn-glycerol-3-phosphate acyltransferase epsilon (Agpat5, Q9D1E8); 1-acyl-sn-glycerol-3-phosphate acyltransferase epsilon (Agpat5, Q8CGN6); Phosphatidate cytidylyltransferase 2 (Cds2, Q99L43); Phosphatidate cytidylyltransferase 2 (Cds2, Q6NSU1); CDP-diacylglycerol--glycerol-3-phosphate 3-phosphatidyltransferase, mitochondrial (Pgs1, Q8BHF7); CDP-diacylglycerol--glycerol-3-phosphate 3-phosphatidyltransferase, mitochondrial (Pgs1, Q8R4R7); Phosphatidylglycerophosphatase and protein-tyrosine phosphatase 1 (Ptpmt1, Q66GT5); Phosphatidylglycerophosphatase and protein-tyrosine phosphatase 1 (Ptpmt1, Q9D622); Glycerol-3-phosphate acyltransferase; Cardiolipin synthase

## Genes in the diagram
Gpam, Crls1

## Metabolites
CDP-DG(18:2(9Z,12Z)/18:2(9Z,12Z)); Coenzyme A; Cytidine monophosphate; Cytidine triphosphate; Dihydroxyacetone phosphate; Glycerol 3-phosphate; Hydrogen Ion; Linoleoyl-CoA; LysoPA(18:2(9Z,12Z)/0:0); NAD; NADH; PA(18:2(9Z,12Z)/18:2(9Z,12Z)); PG(16:0/16:0); PGP(18:2(9Z,12Z)/18:2(9Z,12Z)); Phosphate; Pyrophosphate; Water

## Reactions among these elements
1. Dihydroxyacetone phosphate + NADH => Glycerol 3-phosphate + NAD; enzyme: Glycerol-3-phosphate dehydrogenase [NAD(+)], cytoplasmic (Gpd1)
2. Linoleoyl-CoA + Glycerol 3-phosphate => Coenzyme A + LysoPA(18:2(9Z,12Z)/0:0); enzyme: Glycerol-3-phosphate acyltransferase (Gpam), glycerol-3-phosphate acyltransferase
3. LysoPA(18:2(9Z,12Z)/0:0) + Linoleoyl-CoA => PA(18:2(9Z,12Z)/18:2(9Z,12Z)) + Coenzyme A; enzyme: 1-Acyl-sn-glycerol-3-phosphate acyltransferase epsilon (Agpat5)
4. Cytidine triphosphate + PA(18:2(9Z,12Z)/18:2(9Z,12Z)) => Pyrophosphate + CDP-DG(18:2(9Z,12Z)/18:2(9Z,12Z)); enzyme: Phosphatidate cytidylyltransferase 2 (Cds2)
5. CDP-DG(18:2(9Z,12Z)/18:2(9Z,12Z)) + Glycerol 3-phosphate => PGP(18:2(9Z,12Z)/18:2(9Z,12Z)) + Cytidine monophosphate; enzyme: CDP-diacylglycerol--glycerol-3-phosphate 3-phosphatidyltransferase, mitochondrial (Pgs1)

## References
PMID 3027100, PMID 3755721, PMID 3015943, PMID 1721057, PMID 16682971, PMID 16141072